Drug metabolism - cytochrome P450 in Blautia coccoides == Blautia producta (metagenomic species pangenome msp_0180)
Subsystem of Gut microbiome atlas model msp_0180, a genome-scale metabolic model of Blautia coccoides == Blautia producta (metagenomic species pangenome msp_0180). It holds 4 reactions.
The model file names no subsystems; reactions are grouped by the subsystem or pathway that their identifiers have in BiGG, VMH, KEGG or MetaCyc, so a group may be only a fragment of its pathway.

1. aldophosphamide:glutathione R-transferase (rxn11808), EC 2.5.1.18
   GSH + Aldophosphamide ⇌ H2O + 4-Glutathionyl cyclophosphamide  (cytosol)

2. alcophosphamide:NAD+ oxidoreductase (rxn11809), EC 1.1.1.1
   NADH + H+ + Aldophosphamide ⇌ NAD + Alcophosphamide  (cytosol)

3. 2-phenyl-1,3-propanediol monocarbamate:NAD+ oxidoreductase (rxn11834), EC 1.1.1.1
   NADH + H+ + 3-Carbamoyl-2-phenylpropionaldehyde → NAD + 2-Phenyl-1,3-propanediol monocarbamate  (cytosol)

4. 4-hydroxy-5-phenyltetrahydro-1,3-oxazin-2-one:NAD+ oxidoreductase (rxn11838), EC 1.1.1.1
   NADH + H+ + 5-Phenyl-1,3-oxazinane-2,4-dione → NAD + 4-Hydroxy-5-phenyltetrahydro-1,3-oxazin-2-one  (cytosol)